One subsystem of Generated by homology with MetaCyc database (JunGeng/Microbiota-D3), a genome-scale metabolic model of Bifidobacterium pseudocatenulatum DSM 20438 = JCM 1200 = LMG 10505: 5 reactions and 6 genes.

1. 4-hydroxy-tetrahydrodipicolinate synthase, EC 4.3.3.7
   L-aspartate 4-semialdehyde + pyruvate -> (2S,4S)-4-hydroxy-2,3,4,5-tetrahydrodipicolinate + H+ + H2O  (system)
   Genes: dapA [WP_033524364.1]
   Evidence: PMID 20503968

2. 4-hydroxy-tetrahydrodipicolinate reductase, EC 1.17.1.8
   (2S,4S)-4-hydroxy-2,3,4,5-tetrahydrodipicolinate + NADH-P-OR-NOP + H+ -> (S)-2,3,4,5-tetrahydrodipicolinate + NAD(P)+ + H2O  (system)
   Genes: dapB [WP_022245622.1]
   Evidence: PMID 4378965

3. diaminopimelate decarboxylase, EC 4.1.1.20
   meso-diaminopimelate + H+ -> CO2 + L-lysine  (system)
   Genes: BBPC_RS07880 [WP_033524313.1]

4. aspartate kinase;aspartokinase, EC 2.7.2.4
   ATP + L-aspartate -> ADP + L-aspartyl-4-phosphate  (system)
   Genes: BBPC_RS00755 [WP_004220299.1] or BBPC_RS00750 [WP_004220300.1]

5. aspartate semialdehyde dehydrogenase;aspartate-beta-semialdehyde dehydrogenase;aspartate-semialdehyde dehydrogenase, EC 1.2.1.11
   L-aspartate 4-semialdehyde + NADP+ + phosphate <-> L-aspartyl-4-phosphate + NADPH + H+  (system)
   Genes: asd [WP_004220298.1]

Subsystem: L-lysine biosynthesis VI